Reactions with no subsystem in Polynucleobacter necessarius STIR1 (part 2 of 2)
Subsystem of KBase model GCF_000019745.1, a genome-scale metabolic model of Polynucleobacter necessarius STIR1. It holds 186 reactions and 150 genes.

- NADH + H+ + 12-methyl-trans-tetra-dec-2-enoyl-ACP => NAD + 12-methyl-tetra-decanoyl-ACP in the cytosol. 12-methyl-trans-tetra-dec-2-enoyl-ACP:NAD+ oxidoreductase (A-specific) (EC 1.3.1.0), encoded by PNEC_RS05245.
- Malonyl-acyl-carrierprotein- + 12-methyl-tetra-decanoyl-ACP => CO2 + ACP + 14-methyl-3-oxo-hexa-decanoyl-ACP in the cytosol. 12-methyl-tetra-decanoyl-ACP:malonyl-[acyl-carrier-protein] C-acyltransferase (decarboxylating) (EC 2.3.1.0), encoded by PNEC_RS02005 and PNEC_RS01985.
- NADPH + H+ + 14-methyl-3-oxo-hexa-decanoyl-ACP <=> NADP + 14-methyl-3-hydroxy-hexa-decanoyl-ACP in the cytosol. 14-methyl-3-oxo-hexa-decanoyl-ACP:NADP+ oxidoreductase (EC 1.1.1.0), encoded by PNEC_RS01195 and PNEC_RS01995 and PNEC_RS01660.
- 14-methyl-3-hydroxy-hexa-decanoyl-ACP => H2O + 14-methyl-trans-hexa-dec-2-enoyl-ACP in the cytosol. 14-methyl-3-hydroxy-hexa-decanoyl-ACP hydro-lyase (EC 4.2.1.0), no gene assigned.
- NADH + H+ + 14-methyl-trans-hexa-dec-2-enoyl-ACP => NAD + 14-methyl-hexa-decanoyl-ACP in the cytosol. 14-methyl-trans-hexa-dec-2-enoyl-ACP:NAD+ oxidoreductase (A-specific) (EC 1.3.1.0), encoded by PNEC_RS05245.
- Citrate <=> Isocitrate in the cytosol. citrate hydroxymutase (EC 4.2.1.3), encoded by PNEC_RS04255.
- => DNA replication in the cytosol. DNA replication, encoded by PNEC_RS01295 and PNEC_RS06170 and PNEC_RS02445 and PNEC_RS00005 and PNEC_RS03045 and PNEC_RS07545 and PNEC_RS02455 and PNEC_RS04465 and PNEC_RS06600 and PNEC_RS05210 and PNEC_RS00010 and PNEC_RS06680 and PNEC_RS05870 and PNEC_RS00130 and PNEC_RS05685 and PNEC_RS04460 and PNEC_RS00015 and PNEC_RS04165.
- Isopentenyldiphosphate + all-trans-Heptaprenyl diphosphate => PPi + H+ + Farnesylfarnesylgeraniol in the cytosol. rxn12008 (EC 2.5.1.-), encoded by PNEC_RS01080.
- H2O + gly-asp-L <=> Glycine + L-Aspartate in the cytosol. aminopeptidase (EC 3.4.13.18), encoded by PNEC_RS02470 or PNEC_RS05785 or PNEC_RS05585.
- H2O + Gly-Phe <=> Glycine + L-Phenylalanine in the cytosol. Gly-Phe aminopeptidase (EC 3.4.11.2), encoded by PNEC_RS02470 or PNEC_RS05785 or PNEC_RS05585.
- H2O + L-alanylglycine <=> Glycine + L-Alanine in the cytosol. aminopeptidase (EC 3.4.13.18), encoded by PNEC_RS02470 or PNEC_RS05785 or PNEC_RS05585.
- H2O + Gly-Tyr <=> Glycine + L-Tyrosine in the cytosol. Gly-Try aminopeptidase (EC 3.4.11.2), encoded by PNEC_RS02470 or PNEC_RS05785 or PNEC_RS05585.
- H2O + Gly-Gln <=> Glycine + L-Glutamine in the cytosol. aminopeptidase (EC 3.4.13.18), encoded by PNEC_RS02470 or PNEC_RS05785 or PNEC_RS05585.
- H2O + Gly-Cys <=> Glycine + L-Cysteine in the cytosol. Gly-Cys aminopeptidase (EC 3.4.11.2), encoded by PNEC_RS02470 or PNEC_RS05785 or PNEC_RS05585.
- H2O + gly-glu-L <=> L-Glutamate + Glycine in the cytosol. methionyl aminopeptidase, encoded by PNEC_RS02470 or PNEC_RS05785 or PNEC_RS05585.
- ATP + L-Glutamate + 10-Formyltetrahydrofolate => ADP + Phosphate + H+ + 10-Formyl-THF-L-glutamate in the cytosol. 10-Formyltetrahydrofolate:L-glutamate ligase (ADP-forming) (EC 6.3.2.12, 6.3.2.17), encoded by PNEC_RS04970.
- H2O + ala-L-glu-L <=> L-Glutamate + L-Alanine in the cytosol. methionyl aminopeptidase, encoded by PNEC_RS02470 or PNEC_RS05785 or PNEC_RS05585.
- H2O + ala-L-Thr-L <=> L-Alanine + L-Threonine in the cytosol. methionyl aminopeptidase, encoded by PNEC_RS02470 or PNEC_RS05785 or PNEC_RS05585.
- H2O + Ala-Gln <=> L-Alanine + L-Glutamine in the cytosol. aminopeptidase (EC 3.4.13.18), encoded by PNEC_RS02470 or PNEC_RS05785 or PNEC_RS05585.
- H2O + ala-L-asp-L <=> L-Alanine + L-Aspartate in the cytosol. aminopeptidase (EC 3.4.13.18), encoded by PNEC_RS02470 or PNEC_RS05785 or PNEC_RS05585.
- H2O + Ala-His <=> L-Alanine + L-Histidine in the cytosol. aminopeptidase (EC 3.4.13.18), encoded by PNEC_RS02470 or PNEC_RS05785 or PNEC_RS05585.
- H2O + H+ + met-L-ala-L <=> L-Alanine + L-Methionine in the cytosol. methionyl aminopeptidase, encoded by PNEC_RS02470 or PNEC_RS05785 or PNEC_RS05585.
- H2O + Gly-Met <=> Glycine + L-Methionine in the cytosol. aminopeptidase (EC 3.4.13.18), encoded by PNEC_RS02470 or PNEC_RS05785 or PNEC_RS05585.
- H2O + Gly-Leu <=> Glycine + L-Leucine in the cytosol. Gly-Leu aminopeptidase (EC 3.4.11.2), encoded by PNEC_RS02470 or PNEC_RS05785 or PNEC_RS05585.
- H2O + gly-asn-L <=> Glycine + L-Asparagine in the cytosol. methionyl aminopeptidase, encoded by PNEC_RS02470 or PNEC_RS05785 or PNEC_RS05585.
- CTP + 1,2-diisohexadecanoyl-sn-glycerol 3-phosphate <=> PPi + H+ + CDP-1,2-diisohexadecanoylglycerol in the cytosol. isohexadecanoyl-phosphatidate cytidylyltransferase (EC 2.7.7.41), encoded by PNEC_RS02500.
- L-Serine + CDP-1,2-diisohexadecanoylglycerol => CMP + 2 H+ + Diisohexadecanoylphosphatidylserine in the cytosol. isohexadecanoyl-CDPdiacylglycerol-serine O-phosphatidyltransferase (EC 2.7.8.8), encoded by PNEC_RS03840.
- 2 H+ + Diisohexadecanoylphosphatidylserine <=> CO2 + Diisohexadecanoylphosphatidylethanolamine in the cytosol. isohexadecanoyl-phosphatidylserine decarboxylase (EC 4.1.1.65), encoded by PNEC_RS03835.
- Glycerol-3-phosphate + CDP-1,2-diisohexadecanoylglycerol <=> CMP + Diisohexadecanoylphosphatidylglycerophosphate in the cytosol. isohexadecanoyl-CDPdiacylglycerol:sn-glycerol-3-phosphate 3-phosphatidyltransferase (EC 2.7.8.5), encoded by PNEC_RS02080.
- H2O + Diisohexadecanoylphosphatidylglycerophosphate => Phosphate + H+ + Diisohexadecanoylphosphatidylglycerol in the cytosol. isohexadecanoyl-Phosphatidylglycerophosphate phosphohydrolase (EC 3.1.3.27), encoded by PNEC_RS01235.
- NAD + TTP <=> NADP + H+ + dTDP in the cytosol. NAD kinase (dTTP) (EC 2.7.1.23), encoded by PNEC_RS06955.
- H2O + gly-pro-L => Glycine + L-Proline in the cytosol. methionyl aminopeptidase, encoded by PNEC_RS02470 or PNEC_RS05785 or PNEC_RS05585.
- ATP + CoA + fa4 => PPi + AMP + fa4coa in the cytosol. FACOAL150(anteiso) (EC 6.2.1.3), encoded by PNEC_RS05750 and PNEC_RS04545.
- CTP + 1,2-diisotetradecanoyl-sn-glycerol 3-phosphate <=> PPi + H+ + CDP-1,2-diisotetradecanoylglycerol in the cytosol. isotetradecanoyl-phosphatidate cytidylyltransferase (EC 2.7.7.41), encoded by PNEC_RS02500.
- L-Serine + CDP-1,2-diisotetradecanoylglycerol => CMP + 2 H+ + Diisotetradecanoylphosphatidylserine in the cytosol. isotetradecanoyl-CDPdiacylglycerol-serine O-phosphatidyltransferase (EC 2.7.8.8), encoded by PNEC_RS03840.
- 2 H+ + Diisotetradecanoylphosphatidylserine <=> CO2 + Diisotetradecanoylphosphatidylethanolamine in the cytosol. isotetradecanoyl-phosphatidylserine decarboxylase (EC 4.1.1.65), encoded by PNEC_RS03835.
- Glycerol-3-phosphate + CDP-1,2-diisotetradecanoylglycerol <=> CMP + Diisotetradecanoylphosphatidylglycerophosphate in the cytosol. isotetradecanoyl-CDPdiacylglycerol:sn-glycerol-3-phosphate 3-phosphatidyltransferase (EC 2.7.8.5), encoded by PNEC_RS02080.
- H2O + Diisotetradecanoylphosphatidylglycerophosphate => Phosphate + H+ + Diisotetradecanoylphosphatidylglycerol in the cytosol. isotetradecanoyl-Phosphatidylglycerophosphate phosphohydrolase (EC 3.1.3.27), encoded by PNEC_RS01235.
- ATP + H2CO3 + AIR => ADP + Phosphate + H+ + 5'-Phosphoribosyl-4-carboxy-5-aminoimidazole in the cytosol. NCAIR synthetase and NCAIR mutase, encoded by PNEC_RS07140 and PNEC_RS07145.
- NADH + H+ + 14-methyl-trans-pentadec-2-enoyl-ACP => NAD + 14-methyl-pentadecanoyl-ACP in the cytosol. 14-methyl-trans-pentadec-2-enoyl-ACP:NAD+ oxidoreductase (A-specific) (EC 1.3.1.0), encoded by PNEC_RS05245.
- Acetyl-CoA + Carboxybiotin-carboxyl-carrier protein => Malonyl-CoA + Holo-[carboxylase] in the cytosol. Acetyl-CoA:carbon-dioxide ligase (ADP-forming) (EC 6.4.1.2), encoded by PNEC_RS04975 and PNEC_RS04640.
- NADH + H+ + 10-methyl-trans-undec-2-enoyl-ACP => NAD + 10-methyl-undecanoyl-ACP in the cytosol. 10-methyl-trans-undec-2-enoyl-ACP:NAD+ oxidoreductase (A-specific) (EC 1.3.1.0), encoded by PNEC_RS05245.
- Malonyl-acyl-carrierprotein- + 10-methyl-undecanoyl-ACP => CO2 + ACP + 12-methyl-3-oxo-tridecanoyl-ACP in the cytosol. 10-methyl-undecanoyl-ACP:malonyl-[acyl-carrier-protein] C-acyltransferase (decarboxylating) (EC 2.3.1.0), encoded by PNEC_RS02005 and PNEC_RS01985.
- NADPH + H+ + 12-methyl-3-oxo-tridecanoyl-ACP <=> NADP + 12-methyl-3-hydroxy-tridecanoyl-ACP in the cytosol. 12-methyl-3-oxo-tridecanoyl-ACP:NADP+ oxidoreductase (EC 1.1.1.0), encoded by PNEC_RS01195 and PNEC_RS01995 and PNEC_RS01660.
- NADH + H+ + 6-methyl-trans-hept-2-enoyl-ACP => NAD + 6-methyl-heptanoyl-ACP in the cytosol. 6-methyl-trans-hept-2-enoyl-ACP:NAD+ oxidoreductase (A-specific) (EC 1.3.1.0), encoded by PNEC_RS05245.
- Malonyl-acyl-carrierprotein- + 6-methyl-heptanoyl-ACP => CO2 + ACP + 8-methyl-3-oxo-nonanoyl-ACP in the cytosol. 6-methyl-heptanoyl-ACP:malonyl-[acyl-carrier-protein] C-acyltransferase (decarboxylating) (EC 2.3.1.0), encoded by PNEC_RS01985 and PNEC_RS02005.
- NADPH + H+ + 8-methyl-3-oxo-nonanoyl-ACP <=> NADP + 8-methyl-3-hydroxy-nonanoyl-ACP in the cytosol. 8-methyl-3-oxo-nonanoyl-ACP:NADP+ oxidoreductase (EC 1.1.1.0), encoded by PNEC_RS01195 and PNEC_RS01995 and PNEC_RS01660.
- H+ + dATP + GMP <=> GDP + dADP in the cytosol. guanylate kinase (GMP:dATP), encoded by PNEC_RS03755.
- => RNA transcription in the cytosol. RNA transcription, encoded by PNEC_RS08030 and PNEC_RS00270 and PNEC_RS06590 and PNEC_RS00435 and PNEC_RS06030 and PNEC_RS08360 and PNEC_RS00275 and PNEC_RS02025 and PNEC_RS05195.
- O2 + 4 H+ + 4 Cytochrome c2+ <=> 2 H2O + 4 Cytochrome c3+ in the cytosol. Ferrocytochrome-c:oxygen oxidoreductase (EC 1.7.2.1, 1.9.3.1), encoded by PNEC_RS07735 or PNEC_RS06340 or PNEC_RS07730 or PNEC_RS06345 or PNEC_RS06350 or PNEC_RS06355 or PNEC_RS07715.
- H2O + Ala-Leu => L-Alanine + L-Leucine in the cytosol. aminopeptidase (EC 3.4.13.18), encoded by PNEC_RS02470 or PNEC_RS05785 or PNEC_RS05585.
- ATP + CoA + fa12 => PPi + AMP + fa12coa in the cytosol. FACOAL170(anteiso) (EC 6.2.1.3), encoded by PNEC_RS05750 and PNEC_RS04545.
- O2 + 2-Octaprenyl-6-methoxyphenol => H2O + 2-Octaprenyl-6-methoxy-1,4-benzoquinone in the cytosol. 2-octaprenyl-6-methoxyphenol hydroxylase, encoded by PNEC_RS07400.
- => Protein biosynthesis in the cytosol. Protein biosynthesis, encoded by PNEC_RS06685 and PNEC_RS03015 and PNEC_RS06870 and PNEC_RS00370 and PNEC_RS07490 and PNEC_RS00390 and PNEC_RS06805 and PNEC_RS00320 and PNEC_RS02110 and PNEC_RS00345 and PNEC_RS01285 and PNEC_RS08140 and PNEC_RS03850 and PNEC_RS08365 and PNEC_RS04795 and PNEC_RS00305 and PNEC_RS00260 and PNEC_RS00325 and PNEC_RS08135 and PNEC_RS00315 and PNEC_RS06610 and PNEC_RS00375 and PNEC_RS06780 and PNEC_RS06700 and PNEC_RS00385 and PNEC_RS04710 and PNEC_RS04770 and PNEC_RS07460 and PNEC_RS02475 and PNEC_RS08310 and PNEC_RS00330 and PNEC_RS00395 and PNEC_RS04650 and PNEC_RS04775 and PNEC_RS05460 and PNEC_RS00380 and PNEC_RS00310 and PNEC_RS01085 and PNEC_RS02365 and PNEC_RS00365 and PNEC_RS00300 and PNEC_RS07340 and PNEC_RS07925 and PNEC_RS04780 and PNEC_RS00285 and PNEC_RS07455 and PNEC_RS00355 and PNEC_RS00255 and PNEC_RS00440 and PNEC_RS02120 and PNEC_RS03125 and PNEC_RS00335 and PNEC_RS00415 and PNEC_RS08145 and PNEC_RS06025 and PNEC_RS04220 and PNEC_RS04635 and PNEC_RS00350 and PNEC_RS00425 and PNEC_RS07435 and PNEC_RS06040 and PNEC_RS00400 and PNEC_RS06775 and PNEC_RS04785 and PNEC_RS00265 and PNEC_RS00420 and PNEC_RS00280 and PNEC_RS01090 and PNEC_RS01975 and PNEC_RS00360 and PNEC_RS00340 and PNEC_RS07345 and PNEC_RS02125 and PNEC_RS00430.
- CTP + 1,2-dianteisopentadecanoyl-sn-glycerol 3-phosphate <=> PPi + H+ + CDP-1,2-dianteisopentadecanoylglycerol in the cytosol. anteisopentadecanoyl-phosphatidate cytidylyltransferase (EC 2.7.7.41), encoded by PNEC_RS02500.
- L-Serine + CDP-1,2-dianteisopentadecanoylglycerol => CMP + 2 H+ + Dianteisopentadecanoylphosphatidylserine in the cytosol. anteisopentadecanoyl-CDPdiacylglycerol-serine O-phosphatidyltransferase (EC 2.7.8.8), encoded by PNEC_RS03840.
- 2 H+ + Dianteisopentadecanoylphosphatidylserine <=> CO2 + Dianteisopentadecanoylphosphatidylethanolamine in the cytosol. anteisopentadecanoyl-phosphatidylserine decarboxylase (EC 4.1.1.65), encoded by PNEC_RS03835.
- Glycerol-3-phosphate + CDP-1,2-dianteisopentadecanoylglycerol <=> CMP + Dianteisopentadecanoylphosphatidylglycerophosphate in the cytosol. anteisopentadecanoyl-CDPdiacylglycerol:sn-glycerol-3-phosphate 3-phosphatidyltransferase (EC 2.7.8.5), encoded by PNEC_RS02080.
- H2O + Dianteisopentadecanoylphosphatidylglycerophosphate => Phosphate + H+ + Dianteisopentadecanoylphosphatidylglycerol in the cytosol. anteisopentadecanoyl-Phosphatidylglycerophosphate phosphohydrolase (EC 3.1.3.27), encoded by PNEC_RS01235.
- ALCTT <=> 2-Oxo-3-hydroxyisovalerate in the cytosol. 2-Acetolactate methylmutase (EC 5.4.99.3), encoded by PNEC_RS03830.
- hexadecanoyl-acp + Malonyl-acyl-carrierprotein- => CO2 + ACP + 3-Oxooctodecanoyl-ACP in the cytosol. 3-Oxooctodecanoyl-ACP:malonyl-[acyl-carrier-protein] C-acyltransferase (decarboxylating) (EC 2.3.1.0), encoded by PNEC_RS01985 and PNEC_RS02005.
- NADPH + H+ + 3-Oxooctodecanoyl-ACP <=> NADP + 3-Hydroxyoctodecanoyl-ACP in the cytosol. 3-Hydroxyoctodecanoyl-ACP:NADP+ oxidoreductase (EC 1.1.1.0), encoded by PNEC_RS01195 and PNEC_RS01995 and PNEC_RS01660.
- H2O + 5-Hydroxyisourate => CO2 + H+ + (R)-Allantoin in the cytosol. rxn04132, no gene assigned.
- D-mannose-6-phosphate <=> D-fructose-6-phosphate in the cytosol. D-mannose-6-phosphate aldose-ketose-isomerase (EC 5.3.1.8), encoded by PNEC_RS01640.
- D-glucose-6-phosphate <=> D-fructose-6-phosphate in the cytosol. D-glucose-6-phosphate aldose-ketose-isomerase (EC 5.3.1.9), encoded by PNEC_RS03705.
- ATP + CoA + fa1 => PPi + AMP + fa1coa in the cytosol. FACOAL140(ISO) (EC 6.2.1.3), encoded by PNEC_RS05750 and PNEC_RS04545.
- NADH + H+ + 4-methyl-trans-pent-2-enoyl-ACP => NAD + 4-methyl-pentanoyl-ACP in the cytosol. 4-methyl-trans-pent-2-enoyl-ACP:NAD+ oxidoreductase (A-specific) (EC 1.3.1.0), encoded by PNEC_RS05245.
- Malonyl-acyl-carrierprotein- + 4-methyl-pentanoyl-ACP => CO2 + ACP + 6-methyl-3-oxo-heptanoyl-ACP in the cytosol. 4-methyl-pentanoyl-ACP:malonyl-[acyl-carrier-protein] C-acyltransferase (decarboxylating) (EC 2.3.1.0), encoded by PNEC_RS01985 and PNEC_RS02005.
- NADPH + H+ + 6-methyl-3-oxo-heptanoyl-ACP <=> NADP + 6-methyl-3-hydroxy-heptanoyl-ACP in the cytosol. 6-methyl-3-oxo-heptanoyl-ACP:NADP+ oxidoreductase (EC 1.1.1.0), encoded by PNEC_RS01195 and PNEC_RS01995 and PNEC_RS01660.
- NADH + H+ + 12-methyl-trans-tridec-2-enoyl-ACP => NAD + 12-methyl-tridecanoyl-ACP in the cytosol. 12-methyl-trans-tridec-2-enoyl-ACP:NAD+ oxidoreductase (A-specific) (EC 1.3.1.0), encoded by PNEC_RS05245.
- Malonyl-acyl-carrierprotein- + 12-methyl-tridecanoyl-ACP => CO2 + ACP + 14-methyl-3-oxo-pentadecanoyl-ACP in the cytosol. 12-methyl-tridecanoyl-ACP:malonyl-[acyl-carrier-protein] C-acyltransferase (decarboxylating) (EC 2.3.1.0), encoded by PNEC_RS02005 and PNEC_RS01985.
- NADPH + H+ + 14-methyl-3-oxo-pentadecanoyl-ACP <=> NADP + 14-methyl-3-hydroxy-pentadecanoyl-ACP in the cytosol. 14-methyl-3-oxo-pentadecanoyl-ACP:NADP+ oxidoreductase (EC 1.1.1.0), encoded by PNEC_RS01195 and PNEC_RS01995 and PNEC_RS01660.
- H+ + Glycerol-3-phosphate + Palmitoyl-CoA => CoA + 1-hexadecanoyl-sn-glycerol 3-phosphate in the cytosol. glycerol-3-phosphate: acyl-coa acyltransferase (16:0) (EC 2.3.1.15), encoded by PNEC_RS01600 and PNEC_RS01980.
- 4a-Hydroxytetrahydrobiopterin <=> H2O + Dihydrobiopterin in the cytosol. 4a-hydroxytetrahydrobiopterin hydro-lyase (EC 4.2.1.96), encoded by PNEC_RS01865.
- ATP + CoA + fa11 => PPi + AMP + fa11coa in the cytosol. FACOAL170(ISO) (EC 6.2.1.3), encoded by PNEC_RS05750 and PNEC_RS04545.
- ATP + CoA + fa3 => PPi + AMP + fa3coa in the cytosol. FACOAL150(ISO) (EC 6.2.1.3), encoded by PNEC_RS05750 and PNEC_RS04545.
- CTP + 1,2-diisopentadecanoyl-sn-glycerol 3-phosphate <=> PPi + H+ + CDP-1,2-diisopentadecanoylglycerol in the cytosol. isopentadecanoyl-phosphatidate cytidylyltransferase (EC 2.7.7.41), encoded by PNEC_RS02500.
- Glycerol-3-phosphate + CDP-1,2-diisopentadecanoylglycerol <=> CMP + Diisopentadecanoylphosphatidylglycerophosphate in the cytosol. isopentadecanoyl-CDPdiacylglycerol:sn-glycerol-3-phosphate 3-phosphatidyltransferase (EC 2.7.8.5), encoded by PNEC_RS02080.
- H2O + Diisopentadecanoylphosphatidylglycerophosphate => Phosphate + H+ + Diisopentadecanoylphosphatidylglycerol in the cytosol. isopentadecanoyl-Phosphatidylglycerophosphate phosphohydrolase (EC 3.1.3.27), encoded by PNEC_RS01235.
- L-Serine + CDP-1,2-diisopentadecanoylglycerol => CMP + 2 H+ + Diisopentadecanoylphosphatidylserine in the cytosol. isopentadecanoyl-CDPdiacylglycerol-serine O-phosphatidyltransferase (EC 2.7.8.8), encoded by PNEC_RS03840.
- 2 H+ + Diisopentadecanoylphosphatidylserine <=> CO2 + Diisopentadecanoylphosphatidylethanolamine in the cytosol. isopentadecanoyl-phosphatidylserine decarboxylase (EC 4.1.1.65), encoded by PNEC_RS03835.
- NAD + Dihydrolipoamide <=> NADH + H+ + Lipoamide in the cytosol. Dihydrolipoamide:NAD+ oxidoreductase (EC 1.8.1.4), encoded by PNEC_RS04725 or PNEC_RS05155.
- NADH + H+ + 8-methyl-trans-non-2-enoyl-ACP => NAD + 8-methyl-nonanoyl-ACP in the cytosol. 8-methyl-trans-non-2-enoyl-ACP:NAD+ oxidoreductase (A-specific) (EC 1.3.1.0), encoded by PNEC_RS05245.
- Malonyl-acyl-carrierprotein- + 8-methyl-nonanoyl-ACP => CO2 + ACP + 10-methyl-3-oxo-undecanoyl-ACP in the cytosol. 8-methyl-nonanoyl-ACP:malonyl-[acyl-carrier-protein] C-acyltransferase (decarboxylating) (EC 2.3.1.0), encoded by PNEC_RS01985 and PNEC_RS02005.
- NADPH + H+ + 10-methyl-3-oxo-undecanoyl-ACP <=> NADP + 10-methyl-3-hydroxy-undecanoyl-ACP in the cytosol. 10-methyl-3-oxo-undecanoyl-ACP:NADP+ oxidoreductase (EC 1.1.1.0), encoded by PNEC_RS01195 and PNEC_RS01995 and PNEC_RS01660.
- H2O + 5-Hydroxyisourate => CO2 + H+ + Allantoin in the cytosol. rxn04133, no gene assigned.
- NADP + Protein dithiol <=> NADPH + H+ + Protein disulfide in the cytosol. protein-dithiol:NADP+ oxidoreductase (EC 1.8.1.8), encoded by PNEC_RS00450.
- NADH + H+ + trans-Octodec-2-enoyl-ACP => NAD + Octodecanoyl-ACP in the cytosol. trans-Octodec-2-enoyl-ACP:NAD+ oxidoreductase (A-specific) (EC 1.3.1.0), encoded by PNEC_RS05245.
- 2-Oxoglutarate + H+ + Isochorismate => CO2 + Pyruvate + SHCHC in the cytosol. menaquinone biosynthesis protein-related (EC 2.5.1.64, 4.1.1.71, 4.1.3.-), no gene assigned.
- TPP + ALCTT <=> Pyruvate + 2-Hydroxyethyl-ThPP in the cytosol. 2-Acetolactate pyruvate-lyase (carboxylating) (EC 2.2.1.6), encoded by PNEC_RS03825 and PNEC_RS03820.
- 2-Oxobutyrate + 2-Hydroxyethyl-ThPP <=> TPP + 2-Aceto-2-hydroxybutanoate in the cytosol. (S)-2-Aceto-2-hydroxybutanoate pyruvate-lyase (carboxylating) (EC 2.2.1.6), encoded by PNEC_RS03825 and PNEC_RS03820.
- NAD + 4-Hydroxy-benzylalcohol => NADH + H+ + p-Hydroxybenzaldehyde in the cytosol. 4-hydroxy-benzyl-alcohol dehydrogenase, no gene assigned.
- H2O + Adenosine 3-5-bisphosphate => Phosphate + AMP in the cytosol. Adenosine 3',5'-bisphosphate 3'-phosphohydrolase (EC 3.1.3.7), no gene assigned.
- H2O + AIR => 0.5 O2 + Phosphate + H+ + Glycolaldehyde + Toxopyrimidine in the cytosol. 4-amino-5-hydroxymethyl-2-methylpyrimidine synthetase, no gene assigned.
- 2 H2O + 2 Tiglyl-CoA => O2 + 2 2-Methylbutyryl-CoA in the cytosol. (S)-2-methylbutanoyl-CoA:oxygen 2,3-oxidoreductase (EC 1.3.99.2), no gene assigned.
- H2O + trdox + Peptide-L-methionine <=> trdrd + Peptide-L-methionine (R)-S-oxide in the cytosol. peptide-methionine:thioredoxin-disulfide S-oxidoreductase (EC 1.8.4.12), encoded by PNEC_RS04135.
- H2O2 + trdrd => 2 H2O + trdox in the cytosol. hydrogen peroxide reductase (thioredoxin) (EC 1.11.1.-), encoded by PNEC_RS03025.
- S-Adenosyl-L-methionine + Putrescine => CO2 + 5-Methylthioadenosine + Spermidine in the cytosol. Spermidine synthase, no gene assigned.
- H+ + 5-Methylthioadenosine + L-Homoserine => H2O + S-Adenosyl-L-methionine in the cytosol. S-Adenosyl-L-methionine hydrolase (EC 3.3.1.2), no gene assigned.